faecalibacterium_taiwanense (brovolia/bacmodel): adipate degradation
Organism: Faecalibacterium taiwanense
43 reactions and 4 genes.

- CoA + 3-Oxoadipyl-CoA -> Acetyl-CoA + Succinyl-CoA in the cytosol. Succinyl-CoA:acetyl-CoA C-acyltransferase (EC 2.3.1.16, 2.3.1.9), encoded by scaffold2_size492260_286.
- 2 H+ + FAD + Propionyl-CoA -> Acrylyl-CoA + FADH2 in the cytosol. Propanoyl-CoA:(acceptor) 2,3-oxidoreductase (EC 1.3.8.1), encoded by scaffold2_size492260_289 or scaffold6_size222276_116.
- 3-Hydroxypropanoyl-CoA <-> H2O + Acrylyl-CoA in the cytosol. 3-Hydroxypropionyl-CoA hydro-lyase (EC 4.2.1.116), no gene assigned.
- H+ + FAD + Palmitoyl-CoA -> FADH2 + (2E)-Hexadecenoyl-CoA in the cytosol. Palmitoyl-CoA:oxygen 2-oxidoreductase (EC 1.3.8.7), encoded by scaffold2_size492260_289 or scaffold6_size222276_116.
- (S)-3-Hydroxyhexadecanoyl-CoA <-> H2O + (2E)-Hexadecenoyl-CoA in the cytosol. (S)-3-Hydroxyhexadecanoyl-CoA hydro-lyase (EC 4.2.1.74), no gene assigned.
- NAD + (S)-3-Hydroxybutyryl-CoA <-> H+ + NADH + Acetoacetyl-CoA in the cytosol. (S)-3-Hydroxybutanoyl-CoA:NAD+ oxidoreductase (EC 1.1.1.35), encoded by scaffold2_size492260_288.
- H+ + FAD + Octanoyl-CoA <-> FADH2 + (2E)-Octenoyl-CoA in the cytosol. Octanoyl-CoA:oxygen 2-oxidoreductase (EC 1.3.8.7), encoded by scaffold2_size492260_289 or scaffold6_size222276_116.
- (S)-Hydroxyoctanoyl-CoA <-> H2O + (2E)-Octenoyl-CoA in the cytosol. (S)-Hydroxyoctanoyl-CoA hydro-lyase (EC 4.2.1.74), no gene assigned.
- H+ + FAD + Lauroyl-CoA <-> FADH2 + (2E)-Dodecenoyl-CoA in the cytosol. Lauroyl-CoA:(acceptor) 2,3-oxidoreductase (EC 1.3.8.7), encoded by scaffold2_size492260_289 or scaffold6_size222276_116.
- (S)-3-Hydroxydodecanoyl-CoA <-> H2O + (2E)-Dodecenoyl-CoA in the cytosol. (S)-3-Hydroxydodecanoyl-CoA hydro-lyase (EC 4.2.1.74), no gene assigned.
- H+ + FAD + Myristoyl-CoA <-> FADH2 + (2E)-Tetradecenoyl-CoA in the cytosol. Tetradecanoyl-CoA:(acceptor) 2,3-oxidoreductase (EC 1.3.8.7), encoded by scaffold2_size492260_289 or scaffold6_size222276_116.
- (S)-3-Hydroxytetradecanoyl-CoA <-> H2O + (2E)-Tetradecenoyl-CoA in the cytosol. (S)-3-Hydroxytetradecanoyl-CoA hydro-lyase (EC 4.2.1.74), no gene assigned.
- H+ + FAD + Isovaleryl-CoA -> FADH2 + Dimethylacryloyl-CoA in the cytosol. 3-Methylbutanoyl-CoA:(acceptor) 2,3-oxidoreductase (EC 1.3.8.4), encoded by scaffold2_size492260_289 or scaffold6_size222276_116.
- 2-methyl-3-hydroxy-butyryl-CoA <-> H2O + Tiglyl-CoA in the cytosol. (2S,3S)-3-Hydroxy-2-methylbutanoyl-CoA hydro-liase (EC 4.2.1.150), no gene assigned.
- H2O + Methacrylyl-CoA <-> (S)-3-Hydroxyisobutyryl-CoA in the cytosol. (S)-3-Hydroxyisobutyryl-CoA hydro-lyase (EC 4.2.1.150), no gene assigned.
- NAD + (S)-3-Hydroxyhexadecanoyl-CoA <-> H+ + NADH + 3-Oxopalmitoyl-CoA in the cytosol. (S)-3-Hydroxyhexadecanoyl-CoA:NAD+ oxidoreductase (EC 1.1.1.35), encoded by scaffold2_size492260_288.
- NAD + (S)-3-Hydroxydodecanoyl-CoA <-> H+ + NADH + 3-Oxododecanoyl-CoA in the cytosol. (S)-3-Hydroxydodecanoyl-CoA:NAD+ oxidoreductase (EC 1.1.1.35), encoded by scaffold2_size492260_288.
- NAD + (S)-Hydroxydecanoyl-CoA <-> H+ + NADH + 3-Oxodecanoyl-CoA in the cytosol. (S)-Hydroxydecanoyl-CoA:NAD+ oxidoreductase (EC 1.1.1.35), encoded by scaffold2_size492260_288.
- (S)-Hydroxydecanoyl-CoA <-> H2O + (2E)-Decenoyl-CoA in the cytosol. (S)-Hydroxydecanoyl-CoA hydro-lyase (EC 4.2.1.74), no gene assigned.
- H+ + FAD + Decanoyl-CoA <-> FADH2 + (2E)-Decenoyl-CoA in the cytosol. Decanoyl-CoA:(acceptor) 2,3-oxidoreductase (EC 1.3.8.7), encoded by scaffold2_size492260_289 or scaffold6_size222276_116.
- NAD + (S)-Hydroxyoctanoyl-CoA <-> H+ + NADH + 3-Oxooctanoyl-CoA in the cytosol. (S)-Hydroxyoctanoyl-CoA:NAD+ oxidoreductase (EC 1.1.1.35), encoded by scaffold2_size492260_288.
- NAD + (S)-Hydroxyhexanoyl-CoA <-> H+ + NADH + 3-Oxohexanoyl-CoA in the cytosol. (S)-Hydroxyhexanoyl-CoA:NAD+ oxidoreductase (EC 1.1.1.35), encoded by scaffold2_size492260_288.
- (S)-Hydroxyhexanoyl-CoA <-> H2O + (2E)-Hexenoyl-CoA in the cytosol. (S)-Hydroxyhexanoyl-CoA hydro-lyase (EC 4.2.1.74), no gene assigned.
- H+ + FAD + Hexanoyl-CoA <-> FADH2 + (2E)-Hexenoyl-CoA in the cytosol. Hexanoyl-CoA:(acceptor) 2,3-oxidoreductase (EC 1.3.8.1), encoded by scaffold2_size492260_289 or scaffold6_size222276_116.
- NAD + 3alpha,7alpha,24-Trihydroxy-5beta-cholestanoyl-CoA <-> H+ + NADH + 3alpha,7alpha-Dihydroxy-5beta-24-oxocholestanoyl-CoA in the cytosol. 3alpha,7alpha,24-trihydroxy-5beta-cholestanoyl-CoA:NAD+ oxidoreductase (EC 1.1.1.35), encoded by scaffold2_size492260_288.
- NAD + 3alpha,7alpha,12alpha,24-Tetrahydroxy-5beta-cholestanoyl-CoA <-> H+ + NADH + 3alpha,7alpha,12alpha-Trihydroxy-5beta-24-oxocholestanoyl-CoA in the cytosol. 3alpha,7alpha,12alpha,24-tetrahydroxy-5beta-cholestanoyl-CoA:NAD+ oxidoreductase (EC 1.1.1.35), encoded by scaffold2_size492260_288.
- NAD + (24R,25R)-3alpha,7alpha,12alpha,24-Tetrahydroxy-5beta-cholestan-26- oyl-CoA <-> H+ + NADH + 3alpha,7alpha,12alpha-Trihydroxy-5beta-24-oxocholestanoyl-CoA in the cytosol. 3alpha,7alpha,12alpha,24-tetrahydroxy-5beta-cholestanoyl-CoA:NAD+ oxidoreductase (EC 1.1.1.35), encoded by scaffold2_size492260_288.
- NAD + (Hydroxymethylphenyl)succinyl-CoA <-> H+ + NADH + Benzoylsuccinyl-CoA in the cytosol. (3S)-3-Hydroxyacyl-CoA:NAD+ oxidoreductase (EC 1.1.1.35), encoded by scaffold2_size492260_288.
- H+ + NADH + 3-Oxoadipyl-CoA -> NAD + (3S)-3-Hydroxyadipyl-CoA in the cytosol. (S)-3-hydroxyacyl-CoA:NAD+ oxidoreductase (EC 1.1.1.35), encoded by scaffold2_size492260_288.
- NAD + (S)-3-Hydroxyacyl-CoA <-> H+ + NADH + 3-Oxoacyl-CoA in the cytosol. (3S)-3-Hydroxyacyl-CoA:NAD+ oxidoreductase (EC 1.1.1.35), encoded by scaffold2_size492260_288.
- (S)-3-Hydroxyacyl-CoA <-> H2O + trans-2-Enoyl-CoA in the cytosol. (3S)-3-Hydroxyacyl-CoA hydro-lyase (EC 4.2.1.74), no gene assigned.
- 2 H+ + Propionyl-CoA + Electron-transferring flavoprotein -> Acrylyl-CoA + Reduced electron-transferring flavoprotein in the cytosol. Propanoyl-CoA:(acceptor) 2,3-oxidoreductase (EC 1.3.8.7), encoded by scaffold2_size492260_289 or scaffold6_size222276_116.
- H+ + NADH + 3-Oxotetradecanoyl-CoA -> NAD + (S)-3-Hydroxytetradecanoyl-CoA in the cytosol. (S)-3-Hydroxytetradecanoyl-CoA:NAD+ oxidoreductase (EC 1.1.1.35), encoded by scaffold2_size492260_288.
- 3-Hydroxy-OPC8-CoA <-> H2O + trans-2-Enoyl-OPC8-CoA in the cytosol. rxn07679 (EC 4.2.1.74), no gene assigned.
- NAD + 3-Hydroxy-OPC8-CoA <-> H+ + NADH + 3-Oxo-OPC8-CoA in the cytosol. rxn07680 (EC 1.1.1.35), encoded by scaffold2_size492260_288.
- 3-Hydroxy-OPC6-CoA <-> H2O + trans-2-Enoyl-OPC6-CoA in the cytosol. rxn07683 (EC 4.2.1.74), no gene assigned.
- NAD + 3-Hydroxy-OPC6-CoA <-> H+ + NADH + 3-Oxo-OPC6-CoA in the cytosol. rxn07684 (EC 1.1.1.35), encoded by scaffold2_size492260_288.
- 3-Hydroxy-OPC4-CoA <-> H2O + trans-2-Enoyl-OPC4-CoA in the cytosol. rxn07687 (EC 4.2.1.74), no gene assigned.
- NAD + 3-Hydroxy-OPC4-CoA <-> H+ + NADH + 3-Oxo-OPC4-CoA in the cytosol. rxn07688 (EC 1.1.1.35), encoded by scaffold2_size492260_288.
- NAD + 3-Hydroxy-5-methylhex-4-enoyl-CoA <-> H+ + NADH + 5-Methyl-3-oxo-4-hexenoyl-CoA in the cytosol. 3-hydroxy-5-methylhex-4-enoyl-CoA:NAD+ oxidoreductase (EC 1.1.1.35), encoded by scaffold2_size492260_288.
- 2 H+ + FAD + strcoa -> FADH2 + (2E)-Octadecenoyl-CoA in the cytosol. acyl-CoA dehydrogenase (octadecanoyl-CoA) (EC 1.3.8.7), encoded by scaffold2_size492260_289 or scaffold6_size222276_116.
- NAD + (S)-3-Hydroxyoctadecanoyl-CoA -> H+ + NADH + 3-Oxostearoyl-CoA in the cytosol. 3-hydroxyacyl-CoA dehydrogenase (3-oxooctadecanoyl-CoA) (EC 1.1.1.35), encoded by scaffold2_size492260_288.
- NAD + (2R)-3-hydroxy-2-methylpropanoate <-> H+ + NADH + (2S)-2-methyl-3-oxopropanoate in the cytosol. 3-Hydroxy-2-methylpropanoate:NAD+ oxidoreductase (EC 1.1.1.35), encoded by scaffold2_size492260_288.